One subsystem of Model Exported from COBRA Toolbox (LucianaMartins26/DielModels), a genome-scale metabolic model of Arabidopsis thaliana: 54 reactions and 115 genes.

reaction | equation | compartment | EC | gene rule | PMID
C-8,7 sterol isomerase | 4alpha-Methylcholesta-8-en-3beta-ol -> Methostenol | unknownCompartment3 | 5.3.3.5 | HYD1 | -
phytoene dehydrogenase, chloroplast / phytoene desaturase (PDS) | Phytoene -> Hydrogen + Phytofluene | unknownCompartment3 | 1.14.99.- | PDS3 | -
phytoene dehydrogenase, chloroplast / phytoene desaturase (PDS) | Phytofluene <-> zeta-Carotene | unknownCompartment3 | 1.14.99.- | PDS3 | -
zeta-carotene desaturase (ZDS1) / carotene 7,8-desaturase | zeta-Carotene -> Hydrogen + Neurosporene | unknownCompartment3 | 1.14.99.30 | ZDS | -
zeta-carotene desaturase (ZDS1) / carotene 7,8-desaturase | Neurosporene + Oxygen_c + Reduced acceptor -> Acceptor + 2 H2O_c + Lycopene | unknownCompartment3 | 1.14.99.30 | ZDS | -
lycopene beta cyclase (LYC) | Acceptor + H+_c + Neurosporene -> Reduced acceptor + beta-Zeacarotene | unknownCompartment3 | 1.14.-.- | CYP78A8 or CYP86A4 or CYP77B1 or CYP71A18 or CYP71B28 or CYP71B29 or CYP78A5 or CYP71A12 or CYP71A13 or LYC or CYP90D1 or CYP71B16 or CYP71B17 or CYP71B19 or CYP71B21 or CYP71B22 or CYP71B23 or CYP71B3 or CYP71B24 or CYP71B25 or CYP71B4 or CYP71B26 or CYP71B34 or CYP71B35 or CYP71B36 or PAD3 or BR6OX2 or CYP71B38 or BT2 or CYP76G1 or CYP71B5 or CYP71B30P or CYP71B31 or CYP94D2 or DES-1-LIKE or CYP71A19 or CYP71A20 or CYP705A2 or CYP705A3 or CYP82C4 or FAH1 or ROT3 or CYP81H1 or CYP81D5 or CYP81D4 or CYP81D3 or CYP81D2 or CYP81D8 or CYP81F3 or CYP81F4 or CYP91A2 or CYP84A4 or CYP77A9 or CYP77A4 or CPD or CYP78A7 or CYP86B1 or CYP71A15 or CYP71A14 or CYP71B11 or CYP71B12 or CYP71B13 or CYP71B14 or CYP81D1 or BR6OX1 or CYP71A16 or CYP96A4 or LUT2 or CYP81F2 or CYP71B10 or CYP86A1 | -
lycopene beta cyclase (LYC) | H+_c + Reduced acceptor + gamma-Carotene -> Acceptor + beta-Carotene | unknownCompartment3 | 1.14.-.- | CYP78A8 or CYP86A4 or CYP77B1 or CYP71A18 or CYP71B28 or CYP71B29 or CYP78A5 or CYP71A12 or CYP71A13 or LYC or CYP90D1 or CYP71B16 or CYP71B17 or CYP71B19 or CYP71B21 or CYP71B22 or CYP71B23 or CYP71B3 or CYP71B24 or CYP71B25 or CYP71B4 or CYP71B26 or CYP71B34 or CYP71B35 or CYP71B36 or PAD3 or BR6OX2 or CYP71B38 or BT2 or CYP76G1 or CYP71B5 or CYP71B30P or CYP71B31 or CYP94D2 or DES-1-LIKE or CYP71A19 or CYP71A20 or CYP705A2 or CYP705A3 or CYP82C4 or FAH1 or ROT3 or CYP81H1 or CYP81D5 or CYP81D4 or CYP81D3 or CYP81D2 or CYP81D8 or CYP81F3 or CYP81F4 or CYP91A2 or CYP84A4 or CYP77A9 or CYP77A4 or CPD or CYP78A7 or CYP86B1 or CYP71A15 or CYP71A14 or CYP71B11 or CYP71B12 or CYP71B13 or CYP71B14 or CYP81D1 or BR6OX1 or CYP71A16 or CYP96A4 or LUT2 or CYP81F2 or CYP71B10 or CYP86A1 | -
zeta-carotene desaturase (ZDS1) / carotene 7,8-desaturase | Acceptor + beta-Zeacarotene -> Hydrogen + Reduced acceptor + gamma-Carotene | unknownCompartment3 | 1.14.99.30 | ZDS | -
lycopene beta cyclase (LYC) | Lycopene <-> gamma-Carotene | unknownCompartment3 | 1.14.-.- | CYP78A8 or CYP86A4 or CYP77B1 or CYP71A18 or CYP71B28 or CYP71B29 or CYP78A5 or CYP71A12 or CYP71A13 or LYC or CYP90D1 or CYP71B16 or CYP71B17 or CYP71B19 or CYP71B21 or CYP71B22 or CYP71B23 or CYP71B3 or CYP71B24 or CYP71B25 or CYP71B4 or CYP71B26 or CYP71B34 or CYP71B35 or CYP71B36 or PAD3 or BR6OX2 or CYP71B38 or BT2 or CYP76G1 or CYP71B5 or CYP71B30P or CYP71B31 or CYP94D2 or DES-1-LIKE or CYP71A19 or CYP71A20 or CYP705A2 or CYP705A3 or CYP82C4 or FAH1 or ROT3 or CYP81H1 or CYP81D5 or CYP81D4 or CYP81D3 or CYP81D2 or CYP81D8 or CYP81F3 or CYP81F4 or CYP91A2 or CYP84A4 or CYP77A9 or CYP77A4 or CPD or CYP78A7 or CYP86B1 or CYP71A15 or CYP71A14 or CYP71B11 or CYP71B12 or CYP71B13 or CYP71B14 or CYP81D1 or BR6OX1 or CYP71A16 or CYP96A4 or LUT2 or CYP81F2 or CYP71B10 or CYP86A1 | -
lycopene epsilon cyclase | gamma-Carotene -> alpha-Carotene | unknownCompartment3 | 1.14.-.- | CYP78A8 or CYP86A4 or CYP77B1 or CYP71A18 or CYP71B28 or CYP71B29 or CYP78A5 or CYP71A12 or CYP71A13 or LYC or CYP90D1 or CYP71B16 or CYP71B17 or CYP71B19 or CYP71B21 or CYP71B22 or CYP71B23 or CYP71B3 or CYP71B24 or CYP71B25 or CYP71B4 or CYP71B26 or CYP71B34 or CYP71B35 or CYP71B36 or PAD3 or BR6OX2 or CYP71B38 or BT2 or CYP76G1 or CYP71B5 or CYP71B30P or CYP71B31 or CYP94D2 or DES-1-LIKE or CYP71A19 or CYP71A20 or CYP705A2 or CYP705A3 or CYP82C4 or FAH1 or ROT3 or CYP81H1 or CYP81D5 or CYP81D4 or CYP81D3 or CYP81D2 or CYP81D8 or CYP81F3 or CYP81F4 or CYP91A2 or CYP84A4 or CYP77A9 or CYP77A4 or CPD or CYP78A7 or CYP86B1 or CYP71A15 or CYP71A14 or CYP71B11 or CYP71B12 or CYP71B13 or CYP71B14 or CYP81D1 or BR6OX1 or CYP71A16 or CYP96A4 or LUT2 or CYP81F2 or CYP71B10 or CYP86A1 | -
lycopene epsilon cyclase | Lycopene -> delta-Carotene | unknownCompartment3 | 1.14.-.- | CYP78A8 or CYP86A4 or CYP77B1 or CYP71A18 or CYP71B28 or CYP71B29 or CYP78A5 or CYP71A12 or CYP71A13 or LYC or CYP90D1 or CYP71B16 or CYP71B17 or CYP71B19 or CYP71B21 or CYP71B22 or CYP71B23 or CYP71B3 or CYP71B24 or CYP71B25 or CYP71B4 or CYP71B26 or CYP71B34 or CYP71B35 or CYP71B36 or PAD3 or BR6OX2 or CYP71B38 or BT2 or CYP76G1 or CYP71B5 or CYP71B30P or CYP71B31 or CYP94D2 or DES-1-LIKE or CYP71A19 or CYP71A20 or CYP705A2 or CYP705A3 or CYP82C4 or FAH1 or ROT3 or CYP81H1 or CYP81D5 or CYP81D4 or CYP81D3 or CYP81D2 or CYP81D8 or CYP81F3 or CYP81F4 or CYP91A2 or CYP84A4 or CYP77A9 or CYP77A4 or CPD or CYP78A7 or CYP86B1 or CYP71A15 or CYP71A14 or CYP71B11 or CYP71B12 or CYP71B13 or CYP71B14 or CYP81D1 or BR6OX1 or CYP71A16 or CYP96A4 or LUT2 or CYP81F2 or CYP71B10 or CYP86A1 | -
lycopene beta cyclase (LYC) | delta-Carotene -> alpha-Carotene | unknownCompartment3 | 1.14.-.- | CYP78A8 or CYP86A4 or CYP77B1 or CYP71A18 or CYP71B28 or CYP71B29 or CYP78A5 or CYP71A12 or CYP71A13 or LYC or CYP90D1 or CYP71B16 or CYP71B17 or CYP71B19 or CYP71B21 or CYP71B22 or CYP71B23 or CYP71B3 or CYP71B24 or CYP71B25 or CYP71B4 or CYP71B26 or CYP71B34 or CYP71B35 or CYP71B36 or PAD3 or BR6OX2 or CYP71B38 or BT2 or CYP76G1 or CYP71B5 or CYP71B30P or CYP71B31 or CYP94D2 or DES-1-LIKE or CYP71A19 or CYP71A20 or CYP705A2 or CYP705A3 or CYP82C4 or FAH1 or ROT3 or CYP81H1 or CYP81D5 or CYP81D4 or CYP81D3 or CYP81D2 or CYP81D8 or CYP81F3 or CYP81F4 or CYP91A2 or CYP84A4 or CYP77A9 or CYP77A4 or CPD or CYP78A7 or CYP86B1 or CYP71A15 or CYP71A14 or CYP71B11 or CYP71B12 or CYP71B13 or CYP71B14 or CYP81D1 or BR6OX1 or CYP71A16 or CYP96A4 or LUT2 or CYP81F2 or CYP71B10 or CYP86A1 | -
lycopene epsilon cyclase | Neurosporene -> alpha-Zeacarotene | unknownCompartment3 | 1.14.-.- | CYP78A8 or CYP86A4 or CYP77B1 or CYP71A18 or CYP71B28 or CYP71B29 or CYP78A5 or CYP71A12 or CYP71A13 or LYC or CYP90D1 or CYP71B16 or CYP71B17 or CYP71B19 or CYP71B21 or CYP71B22 or CYP71B23 or CYP71B3 or CYP71B24 or CYP71B25 or CYP71B4 or CYP71B26 or CYP71B34 or CYP71B35 or CYP71B36 or PAD3 or BR6OX2 or CYP71B38 or BT2 or CYP76G1 or CYP71B5 or CYP71B30P or CYP71B31 or CYP94D2 or DES-1-LIKE or CYP71A19 or CYP71A20 or CYP705A2 or CYP705A3 or CYP82C4 or FAH1 or ROT3 or CYP81H1 or CYP81D5 or CYP81D4 or CYP81D3 or CYP81D2 or CYP81D8 or CYP81F3 or CYP81F4 or CYP91A2 or CYP84A4 or CYP77A9 or CYP77A4 or CPD or CYP78A7 or CYP86B1 or CYP71A15 or CYP71A14 or CYP71B11 or CYP71B12 or CYP71B13 or CYP71B14 or CYP81D1 or BR6OX1 or CYP71A16 or CYP96A4 or LUT2 or CYP81F2 or CYP71B10 or CYP86A1 | -
zeta-carotene desaturase (ZDS1) / carotene 7,8-desaturase | alpha-Zeacarotene -> delta-Carotene | unknownCompartment3 | 1.14.99.30 | ZDS | -
C-8,7 sterol isomerase | Zymosterol -> 5alpha-Cholesta-7,24-dien-3beta-ol | unknownCompartment3 | 5.3.3.5 | HYD1 | -
4-diphosphocytidyl-2-C-methyl-D-erythritol kinase (CMK) (CDPMEK) | 4-(Cytidine 5'-diphospho)-2-C-methyl-D-erythritol + ATP_c -> 2-Phospho-4-(cytidine 5'-diphospho)-2-C-methyl-D-erythritol + ADP_c | unknownCompartment3 | 2.7.1.148 | CDPMEK | -
1-deoxy-D-xylulose 5-phosphate synthase, putative / 1-deoxyxylulose-5-phosphate synthase, putative / DXP-synthase, putative | (2R)-2-Hydroxy-3-(phosphonooxy)-propanal_c + Pyruvate_c -> 1-Deoxy-D-xylulose 5-phosphate + CO2_c | unknownCompartment3 | 2.2.1.7 | DXPS1 or CLA1 or DXPS3 | -
1-deoxy-D-xylulose 5-phosphate reductoisomerase (DXR) | 1-Deoxy-D-xylulose 5-phosphate + H+_c + NADPH -> 2-C-Methyl-D-erythritol 4-phosphate + NADP+ | unknownCompartment3 | 1.1.1.267 | DXR | -
GcpE protein; nuclear gene for chloroplast product | 2-C-Methyl-D-erythritol 2,4-cyclodiphosphate + Protein dithiol -> 1-Hydroxy-2-methyl-2-butenyl 4-diphosphate + H2O_c + Protein disulfide | unknownCompartment3 | 1.17.4.3 | HDS | -
LytB family protein | 1-Hydroxy-2-methyl-2-butenyl 4-diphosphate + H+_c + NADPH -> H2O_c + Isopentenyl diphosphate + NADP+ | unknownCompartment3 | 1.17.1.2 | HDR | -
isopentenyl-diphosphate delta-isomerase II / isopentenyl diphosphate:dimethylallyl diphosphate isomerase II (IPP2) | Isopentenyl diphosphate <-> Dimethylallyl diphosphate | unknownCompartment3 | 5.3.3.2 | IPP2 or IPP1 | -
geranylgeranyl pyrophosphate synthase, putative / GGPP synthetase, putative / farnesyltranstransferase, putative | Dimethylallyl diphosphate + Isopentenyl diphosphate -> Geranyl diphosphate + Pyrophosphate_c | unknownCompartment3 | 2.5.1.29 | GGPS2 or GGPS1 | -
geranylgeranyl pyrophosphate synthase, putative / GGPP synthetase, putative / farnesyltranstransferase, putative | Geranyl diphosphate + Isopentenyl diphosphate -> Pyrophosphate_c + trans,trans-Farnesyl diphosphate | unknownCompartment3 | 2.5.1.29 | GGPS2 or GGPS1 | -
farnesyl-diphosphate farnesyltransferase 1 / squalene synthase 1 (SQS1) | 2 trans,trans-Farnesyl diphosphate -> H+_c + Presqualene diphosphate + Pyrophosphate_c | unknownCompartment3 | 2.5.1.21 | SQS1 or SQS2 | -
7-dehydrocholesterol reductase / 7-DHC reductase / sterol delta-7-reductase (ST7R) / dwarf5 protein (DWF5) | Cholesta-5,7-dien-3beta-ol + H+_c + NADH -> Cholesterol + NAD+ | unknownCompartment3 | 1.3.1.21 | DWF5 | -
3-hydroxy-3-methylglutaryl-CoA reductase 1 / HMG-CoA reductase 1 (HMG1) | (S)-3-Hydroxy-3-methylglutaryl-CoA + 2 H+_c + 2 NADPH -> (R)-Mevalonate + CoA_c + 2 NADP+ | unknownCompartment3 | 1.1.1.34 | HMG1 or HMG2 | -
mevalonate kinase | (R)-Mevalonate + ATP_c -> (R)-5-Phosphomevalonate + ADP_c | unknownCompartment3 | 2.7.1.36 | MK | -
GHMP kinase family protein | (R)-5-Phosphomevalonate + ATP_c -> (R)-5-Diphosphomevalonate + ADP_c | unknownCompartment3 | 2.7.4.2 | AT1G31910 | -
mevalonate diphosphate decarboxylase (MVD1) | (R)-5-Diphosphomevalonate + ATP_c -> ADP_c + CO2_c + Isopentenyl diphosphate + Orthophosphate_c | unknownCompartment3 | 4.1.1.33 | MVD1 or AT3G54250 | -
geranylgeranyl pyrophosphate synthase, putative / GGPP synthetase, putative / farnesyltranstransferase, putative | Isopentenyl diphosphate + trans,trans-Farnesyl diphosphate -> Geranylgeranyl diphosphate + Pyrophosphate_c | unknownCompartment3 | 2.5.1.29 | GGPS2 or GGPS1 | -
geranylgeranyl reductase | Geranylgeranyl diphosphate + 3 H+_c + 3 NADPH -> 3 NADP+ + Phytyl diphosphate | unknownCompartment3 | 1.3.1.- | AT1G74470 | -
HPT1 (HOMOGENTISATE PHYTYLTRANSFERASE 1); prenyltransferase  [SP:Q8VWJ1_ARATH] | Homogentisate + Phytyl diphosphate -> 2-Methyl-6-phytylquinol + CO2_c + Pyrophosphate_c | unknownCompartment3 | - | HPT1 | -
VTE1 (VITAMIN E DEFICIENT 1)  [SP:Q0WW11_ARATH TOCC_ARATH] | 2-Methyl-6-phytylquinol -> delta-Tocopherol | unknownCompartment3 | - | VTE1 | -
G-TMT (GAMMA-TOCOPHEROL METHYLTRANSFERASE) | S-Adenosyl-L-methionine + delta-Tocopherol -> S-Adenosyl-L-homocysteine + beta-Tocopherol | unknownCompartment3 | 2.1.1.95 | G-TMT | -
farnesyl-diphosphate farnesyltransferase 1 / squalene synthase 1 (SQS1) | H+_c + NADPH + Presqualene diphosphate -> NADP+ + Pyrophosphate_c + Squalene | unknownCompartment3 | 2.5.1.21 | SQS1 or SQS2 | -
squalene monooxygenase, putative / squalene epoxidase, putative | H+_c + NADPH + Oxygen_c + Squalene -> (S)-2,3-Epoxysqualene + H2O_c + NADP+ | unknownCompartment3 | 1.14.99.7 | XF1 or SQE3 | -
lupeol synthase (LUP1) / 2,3-oxidosqualene-triterpenoid cyclase | (S)-2,3-Epoxysqualene -> Lanosterol | unknownCompartment3 | 5.4.99.7 | - | -
lupeol synthase, putative / 2,3-oxidosqualene-triterpenoid cyclase, putative | (S)-2,3-Epoxysqualene -> Cycloartenol | unknownCompartment3 | 5.4.99.8 | LUP2 or CAS1 or LAS1 or PEN1 or PEN3 or MRN1 | -
SMT1 (STEROL METHYLTRANSFERASE 1) | Cycloartenol + S-Adenosyl-L-methionine -> 24-Methylenecycloartanol + S-Adenosyl-L-homocysteine | unknownCompartment3 | 2.1.1.41 | SMT1 | -
DWF1 (DIMINUTO 1), catalytic | Desmosterol + H+_c + NADPH -> Cholesterol + NADP+ | unknownCompartment3 | 1.3.1.72 | DWF1 | -
FK (FACKEL); delta14-sterol reductase | 4alpha-Methyl-5alpha-ergosta-8,14,24(28)-trien-3beta-ol + H+_c + NADPH -> 4alpha-Methylfecosterol + NADP+ | unknownCompartment3 | 1.3.1.70 | FK | -
HYD1 (Hydra 1) | 4alpha-Methylfecosterol -> 24-Methylene lophenol | unknownCompartment3 | 5.3.3.5 | HYD1 | -
DWF1 (DIMINUTO 1); catalytic | H+_c + Isofucosterol + NADPH -> NADP+ + Sitosterol | unknownCompartment3 | 1.3.1.72 | DWF1 | -
CYP710A3 (cytochrome P450, family 710, subfamily A, polypeptide 3); oxygen binding  [SP:Q9ZV29_ARATH] | Sitosterol -> Stigmasterol | unknownCompartment3 | - | CYP710A3 or CYP710A4 or CYP710A2 or CYP710A1 | -
DWF1 (DIMINUTO 1); catalytic | 24-Methylenecholesterol + H+_c + NADPH -> Campesterol + NADP+ | unknownCompartment3 | 1.3.1.72 | DWF1 | -
DWF1 (DIMINUTO 1); catalytic | H+_c + NADPH + Zymosterol -> 5alpha-Cholest-8-en-3beta-ol + NADP+ | unknownCompartment3 | 1.3.1.72 | DWF1 | -
DWF1 (DIMINUTO 1); catalytic | 14-Demethyllanosterol + H+_c + NADPH -> 4,4-Dimethyl-5alpha-cholesta-8-en-3beta-ol + NADP+ | unknownCompartment3 | 1.3.1.72 | DWF1 | -
DWF1 (DIMINUTO 1); catalytic | 7-Dehydrodesmosterol + H+_c + NADPH -> Cholesta-5,7-dien-3beta-ol + NADP+ | unknownCompartment3 | 1.3.1.72 | DWF1 | -
SMO2-2 (sterol 4-alpha-methyl-oxidase 2); C-4 methylsterol oxidase | 14-Demethyllanosterol + 3 H+_c + 3 NADPH + 3 Oxygen_c -> 4alpha-Methylzymosterol-4-carboxylate + 4 H2O_c + 3 NADP+ | unknownCompartment3 | 1.14.13.72 | SMO2-1 | -
STE1 (STEROL 1); C-5 sterol desaturase | delta7-Avenasterol -> 5-Dehydroavenasterol | unknownCompartment3 | 1.14.21.6 | STE1 | -
DWF5 (DWARF 5); sterol delta7 reductase | 5-Dehydroavenasterol -> Isofucosterol | unknownCompartment3 | 1.3.1.21 | DWF5 | -
STE1 (STEROL 1); C-5 sterol desaturase | Episterol -> 5-Dehydroepisterol | unknownCompartment3 | 1.14.21.6 | STE1 | -
DWF5 (DWARF 5); sterol delta7 reductase | 5-Dehydroepisterol -> 24-Methylenecholesterol | unknownCompartment3 | 1.3.1.21 | DWF5 | -
VTE1 (VITAMIN E DEFICIENT 1)  [SP:Q0WW11_ARATH TOCC_ARATH] | 2,3-Dimethyl-5-phytylquinol -> gamma-Tocopherol | unknownCompartment3 | - | VTE1 | -

Genes: SQS1, SQS2, MVD1, AT3G54250, IPP2, IPP1, DWF5, GGPS2, GGPS1, HMG1, HMG2, MK, XF1, SQE3, LUP2, CAS1, LAS1, PEN1, PEN3, MRN1, AT1G31910, CYP78A8, CYP86A4, CYP77B1, CYP71A18, CYP71B28, CYP71B29, CYP78A5, CYP71A12, CYP71A13, LYC, CYP90D1, CYP71B16, CYP71B17, CYP71B19, CYP71B21, CYP71B22, CYP71B23, CYP71B3, CYP71B24, CYP71B25, CYP71B4, CYP71B26, CYP71B34, CYP71B35, CYP71B36, PAD3, BR6OX2, CYP71B38, BT2, CYP76G1, CYP71B5, CYP71B30P, CYP71B31, CYP94D2, DES-1-LIKE, CYP71A19, CYP71A20, CYP705A2, CYP705A3, CYP82C4, FAH1, ROT3, CYP81H1, CYP81D5, CYP81D4, CYP81D3, CYP81D2, CYP81D8, CYP81F3, CYP81F4, CYP91A2, CYP84A4, CYP77A9, CYP77A4, CPD, CYP78A7, CYP86B1, CYP71A15, CYP71A14, CYP71B11, CYP71B12, CYP71B13, CYP71B14, CYP81D1, BR6OX1, CYP71A16, CYP96A4, LUT2, CYP81F2, CYP71B10, CYP86A1, HYD1, PDS3, ZDS, CDPMEK, DXPS1, CLA1, DXPS3, DXR, HDS, HDR, DWF1, AT1G74470, SMT1, FK, STE1, CYP710A3, CYP710A4, CYP710A2, CYP710A1, HPT1, VTE1, G-TMT, SMO2-1

Subsystem: Biosynthesis of steroids